One subsystem of NL_bin_36_pep (JianfengLiu1/Biohydrogen_GEMs_iMeta), a genome-scale metabolic model of an organism or community that the file does not name: 71 reactions and 36 genes.
The model file names no subsystems; reactions are grouped by the subsystem or pathway that their identifiers have in BiGG, VMH, KEGG or MetaCyc, so a group may be only a fragment of its pathway.

- AMP + ATP <=> 2 ADP in the cytosol. Adenylate kinase (EC 2.7.4.3), encoded by NL_bin_36_GM000209. Rhea 12973, 12974; KEGG R00127; MetaNetX MNXR95450.
- AMP + GTP <=> ADP + GDP in the cytosol. Adentylate kinase (GTP) (EC 2.7.4.10, 2.7.4.4), encoded by NL_bin_36_GM000209. Rhea 29863, 29864; MetaNetX MNXR95452.
- ADPribose + H2O => AMP + 2 H+ + Alpha-D-Ribose 5-phosphate in the cytosol. ADPribose diphosphatase (EC 3.6.1.13), encoded by NL_bin_36_GM000770 or NL_bin_36_GM001325. MetaNetX MNXR95480.
- ATP + H2O + H+ => ITP + Ammonium in the cytosol. ATP amine hydrolysis (spontaneous) (EC 3.5.4.17, 3.5.4.18), spontaneous (no gene). Rhea 13037, 13038; KEGG R00088; MetaNetX MNXR96130.
- AMP + ITP <=> ADP + IDP in the cytosol. Adentylate kinase (ITP), encoded by NL_bin_36_GM000209. Rhea 29867, 29868; MetaNetX MNXR95453.
- H2O + ITP => H+ + IMP + Diphosphate in the cytosol. Nucleoside triphosphate pyrophosphorylase (itp) (EC 3.6.1.-, 3.6.1.8, 3.6.1.9), encoded by NL_bin_36_GM001165. Rhea 29399, 29400; KEGG R00720; MetaNetX MNXR102056.
- H2O + IMP => Inosine + Phosphate in the cytosol. 5'-nucleotidase (IMP) (EC 3.1.3.5, 3.1.3.99), encoded by NL_bin_36_GM000178. Rhea 27718, 27719; KEGG R01126; MetaNetX MNXR102030.
- Cytosine + H2O + H+ => Ammonium + Uracil in the cytosol. Cytosine deaminase (EC 3.5.4.1), encoded by NL_bin_36_GM000807. Rhea 20605, 20606; KEGG R00974; MetaNetX MNXR96927.
- 5,6-dihydrouracil + NAD+ <=> H+ + NADH + Uracil in the cytosol. Dihydrouracil dehydrogenase (NAD) (EC 1.3.1.1), encoded by NL_bin_36_GM000835 or NL_bin_36_GM000836 or (NL_bin_36_GM000835 and NL_bin_36_GM000836). Rhea 20189, 20190; KEGG R00977; MetaNetX MNXR97816.
- 5-Phospho-alpha-D-ribose 1-diphosphate + Uracil => Diphosphate + UMP in the cytosol. Uracil phosphoribosyltransferase (EC 2.4.2.9), encoded by NL_bin_36_GM000506. Rhea 13017, 13018; KEGG R00966; MetaNetX MNXR105142.
- H2O + UMP => Phosphate + Uridine in the cytosol. 5'-nucleotidase (UMP) (EC 3.1.3.5), encoded by NL_bin_36_GM000178 or NL_bin_36_GM000379. Rhea 29359, 29360; KEGG R00963; MetaNetX MNXR102032.
- ATP + Uridine => ADP + H+ + UMP in the cytosol. Uridine kinase  ATPUridine (EC 2.7.1.213, 2.7.1.48), encoded by NL_bin_36_GM000466. Rhea 16825, 16826; KEGG R00964; MetaNetX MNXR105162.
- ATP + UMP <=> ADP + UDP in the cytosol. UMP kinase (EC 2.7.4.14, 2.7.4.22, 2.7.4.4), encoded by NL_bin_36_GM000168. Rhea 24400, 24401; KEGG R00158; MetaNetX MNXR105118.
- GTP + Uridine => GDP + H+ + UMP in the cytosol. Uridine kinase (GTP:Uridine) (EC 2.7.1.48), encoded by NL_bin_36_GM000466. Rhea 27650, 27651; KEGG R00968; MetaNetX MNXR105163.
- ATP + CMP <=> ADP + CDP in the cytosol. Cytidylate kinase (CMP) (EC 2.7.4.14, 2.7.4.25), encoded by NL_bin_36_GM001041. Rhea 11600, 11601; KEGG R00512; MetaNetX MNXR97047.
- 2 GTP => Cyclic diguanosine monophosphate + 2 Diphosphate in the cytosol. Diguanylate cyclase, encoded by NL_bin_36_GM000149 or NL_bin_36_GM000426 or NL_bin_36_GM000630 or NL_bin_36_GM001351 or NL_bin_36_GM001352. MetaNetX MNXR97353.
- GTP + H2O + H+ => Ammonium + XTP in the cytosol. GTP amine hydrolysis (spontaneous), spontaneous (no gene). MetaNetX MNXR100459.
- H2O + XTP => H+ + Diphosphate + Xanthosine 5'-phosphate in the cytosol. Nucleoside triphosphate pyrophosphorylase (xtp) (EC 3.6.1.-, 3.6.1.66), encoded by NL_bin_36_GM000380. Rhea 28610, 28611; KEGG R02720; MetaNetX MNXR102051.
- H2O + Xanthosine 5'-phosphate => Phosphate + Xanthosine in the cytosol. 5'-nucleotidase (XMP) (EC 3.1.3.5), encoded by NL_bin_36_GM000178 or NL_bin_36_GM000379. Rhea 28530, 28531; KEGG R02719; MetaNetX MNXR102029.
- GTP => 3',5'-Cyclic GMP + Diphosphate in the cytosol. Guanylate cyclase (EC 4.6.1.1, 4.6.1.2), encoded by NL_bin_36_GM000394 or NL_bin_36_GM000426. Rhea 13665, 13666; KEGG R00434; MetaNetX MNXR100463.
- 3',5'-Cyclic GMP + H2O => GMP + H+ in the cytosol. 3',5'-cyclic-nucleotide phosphodiesterase (EC 3.1.4.17, 3.1.4.35), encoded by NL_bin_36_GM000426 or NL_bin_36_GM001351. Rhea 16957, 16958; KEGG R01234; MetaNetX MNXR100078.
- ATP + GMP <=> ADP + GDP in the cytosol. Guanylate kinase (GMP:ATP) (EC 2.7.4.8), encoded by NL_bin_36_GM000559. Rhea 20780, 20781; KEGG R00332; MetaNetX MNXR100144.
- GMP + H2O => Guanosine + Phosphate in the cytosol. 5'-nucleotidase (GMP) (EC 3.1.3.5), encoded by NL_bin_36_GM000178 or NL_bin_36_GM000379. Rhea 27714, 27715; KEGG R01227; MetaNetX MNXR100381.
- Guanine + 5-Phospho-alpha-D-ribose 1-diphosphate => GMP + Diphosphate in the cytosol. Guanine phosphoribosyltransferase (EC 2.4.2.22, 2.4.2.7, 2.4.2.8), encoded by NL_bin_36_GM000318. Rhea 25424, 25425; KEGG R01229; MetaNetX MNXR100409.
- H2O + Hypoxanthine + NAD+ => H+ + NADH + Xanthine in the cytosol. Hypoxanthine dehydrogenase (EC 1.17.1.4), encoded by NL_bin_36_GM001290. Rhea 24670, 24671; KEGG R01768; MetaNetX MNXR100747.
- 5-Phospho-alpha-D-ribose 1-diphosphate + Xanthine => Diphosphate + Xanthosine 5'-phosphate in the cytosol. Xanthine phosphoribosyltransferase (EC 2.4.2.22, 2.4.2.8), encoded by NL_bin_36_GM001018. Rhea 10800, 10801; KEGG R02142; MetaNetX MNXR105243.
- Hypoxanthine + 5-Phospho-alpha-D-ribose 1-diphosphate => IMP + Diphosphate in the cytosol. Hypoxanthine phosphoribosyltransferase (Hypoxanthine) (EC 2.4.2.8), encoded by NL_bin_36_GM000318. Rhea 17973, 17974; KEGG R01132; MetaNetX MNXR100752.
- 5-Phosphoguanylyl(3->5)guanosine + H2O => 2 GMP + H+ in the cytosol. Linear diguanylate phosphodiesterase, no gene assigned. MetaNetX MNXR101036.
- ATP + UDP <=> ADP + UTP in the cytosol. Nucleoside-diphosphate kinase (ATP:UDP) (EC 2.7.4.6), no gene assigned. Rhea 25098, 25099; KEGG R00156; MetaNetX MNXR101935.
- H2O + UTP => H+ + Diphosphate + UMP in the cytosol. Nucleoside triphosphate pyrophosphorylase (utp) (EC 3.6.1.8, 3.6.1.9), encoded by NL_bin_36_GM001165. Rhea 29395, 29396; KEGG R00662; MetaNetX MNXR102055.
- Reduced thioredoxin + UTP => DUTP + H2O + Oxidized thioredoxin in the cytosol. Ribonucleoside triphosphate reductase  UTP (EC 1.17.4.2), encoded by NL_bin_36_GM000573. KEGG R02023; MetaNetX MNXR104079.
- DUTP + H2O => DUMP + H+ + Diphosphate in the cytosol. DUTP diphosphatase (EC 3.6.1.-, 3.6.1.23, 3.6.1.9), encoded by NL_bin_36_GM000476 or NL_bin_36_GM001165. Rhea 10248, 10249; KEGG R02100; MetaNetX MNXR97822.
- DUMP + H2O => Deoxyuridine + Phosphate in the cytosol. 5'-nucleotidase (dUMP) (EC 3.1.3.5, 3.1.3.89), encoded by NL_bin_36_GM000178 or NL_bin_36_GM000379. Rhea 29355, 29356; KEGG R02102; MetaNetX MNXR102028.
- DUMP + 5,10-Methylenetetrahydrofolate => 7,8-Dihydrofolate + DTMP in the cytosol. Thymidylate synthase (EC 2.1.1.45), encoded by NL_bin_36_GM001031. Rhea 12104, 12105; KEGG R02101; MetaNetX MNXR104889.
- ATP + DTMP <=> ADP + DTDP in the cytosol. DTMP kinase (EC 2.7.4.12, 2.7.4.13, 2.7.4.9), encoded by NL_bin_36_GM000246. Rhea 13517, 13518; KEGG R02094; MetaNetX MNXR97804.
- ATP + DUMP <=> ADP + DUDP in the cytosol. Uridylate kinase (dUMP) (EC 2.7.4.13, 2.7.4.4, 2.7.4.9), encoded by NL_bin_36_GM000168. Rhea 30655, 30656; KEGG R02098; MetaNetX MNXR105160.
- ATP + H+ + Nicotinate D-ribonucleotide <=> Deamino-NAD+ + Diphosphate in the cytosol. Nicotinate-nucleotide adenylyltransferase (EC 2.7.7.1, 2.7.7.18), encoded by NL_bin_36_GM000183. Rhea 22860, 22861; KEGG R03005; MetaNetX MNXR101978.
- CMP + H2O => Cytidine + Phosphate in the cytosol. 5'-nucleotidase (CMP) (EC 3.1.3.5, 3.1.3.91), encoded by NL_bin_36_GM000178 or NL_bin_36_GM000379. Rhea 29367, 29368; KEGG R00511; MetaNetX MNXR102034.
- Cytidine + H2O + H+ => Ammonium + Uridine in the cytosol. Cytidine deaminase (EC 3.5.4.5), encoded by NL_bin_36_GM000273. Rhea 16069, 16070; KEGG R01878; MetaNetX MNXR97039.
- ATP + Cytidine => ADP + CMP + H+ in the cytosol. ATP:cytidine 5'-phosphotransferase (EC 2.7.1.213, 2.7.1.48), encoded by NL_bin_36_GM000466. Rhea 24674, 24675; KEGG R00513; MetaNetX MNXR97041.
- Cytidine + GTP => CMP + GDP + H+ in the cytosol. Cytidine kinase (GTP) (EC 2.7.1.213, 2.7.1.48), encoded by NL_bin_36_GM000466. Rhea 28162, 28163; KEGG R00517; MetaNetX MNXR97042.
- AMP + H2O => Adenosine + Phosphate in the cytosol. 5'-nucleotidase (AMP) (EC 3.1.3.5), encoded by NL_bin_36_GM000178 or NL_bin_36_GM000379. Rhea 29375, 29376; KEGG R00183; MetaNetX MNXR102037.
- Adenosine + H2O + H+ => Inosine + Ammonium in the cytosol. Adenosine deaminase (EC 3.5.4.4), encoded by NL_bin_36_GM000807. Rhea 24408, 24409; KEGG R01560; MetaNetX MNXR95432.
- Adenosine + ATP => ADP + AMP + H+ in the cytosol. Adenosine kinase (EC 2.7.1.20, 2.7.1.74), encoded by NL_bin_36_GM000209. Rhea 20824, 20825; KEGG R00185; MetaNetX MNXR95456.
- Adenosine + Phosphate <=> Adenine + Alpha-D-Ribose 1-phosphate in the cytosol. Purine-nucleoside phosphorylase (Adenosine) (EC 2.4.2.1), encoded by NL_bin_36_GM001017. Rhea 27642, 27643; KEGG R01561; MetaNetX MNXR103343.
- Adenine + 5-Phospho-alpha-D-ribose 1-diphosphate => AMP + Diphosphate in the cytosol. Adenine phosphoribosyltransferase (EC 2.4.2.7, 2.4.2.8), encoded by NL_bin_36_GM001175. Rhea 16609, 16610; KEGG R00190; MetaNetX MNXR95482.
- GTP + H2O => GDP + H+ + Phosphate in the cytosol. Nucleoside-triphosphatase (GTP) (EC 3.6.1.15, 3.6.1.5, 3.6.5.1, 3.6.5.2, 3.6.5.3, 3.6.5.4, 3.6.5.5, 3.6.5.6), encoded by NL_bin_36_GM000298 or NL_bin_36_GM000359 or NL_bin_36_GM001178. Rhea 19669, 19670; KEGG R00335; MetaNetX MNXR102043.
- CTP + H2O => CDP + H+ + Phosphate in the cytosol. Nucleoside-triphosphatase (CTP) (EC 3.6.1.15, 3.6.1.5), encoded by NL_bin_36_GM000380. Rhea 29387, 29388; KEGG R00569; MetaNetX MNXR102045.
- GTP + H2O => GMP + H+ + Diphosphate in the cytosol. Nucleoside triphosphate pyrophosphorylase (gtp) (EC 3.6.1.-, 3.6.1.8, 3.6.1.9), encoded by NL_bin_36_GM001165. Rhea 29391, 29392; KEGG R00426; MetaNetX MNXR102052.
- CTP + H2O => CMP + H+ + Diphosphate in the cytosol. Nucleoside triphosphate pyrophosphorylase (ctp) (EC 3.6.1.65, 3.6.1.8, 3.6.1.9), encoded by NL_bin_36_GM001165. Rhea 27762, 27763; KEGG R00515; MetaNetX MNXR102053.
- ATP + H2O => AMP + H+ + Diphosphate in the cytosol. Nucleoside triphosphate pyrophosphorylase (atp) (EC 3.6.1.8, 3.6.1.9), encoded by NL_bin_36_GM001165. Rhea 14245, 14246; KEGG R00087; MetaNetX MNXR102054.
- DTTP + H2O => DTMP + H+ + Diphosphate in the cytosol. Nucleoside triphosphate pyrophosphorylase (dttp) (EC 3.6.1.19, 3.6.1.9), encoded by NL_bin_36_GM001165. Rhea 28534, 28535; KEGG R11323; MetaNetX MNXR97809.
- ATP + Reduced thioredoxin => DATP + H2O + Oxidized thioredoxin in the cytosol. Ribonucleoside triphosphate reductase  ATP (EC 1.17.4.2), encoded by NL_bin_36_GM000573. KEGG R02014; MetaNetX MNXR104070.
- DATP + H2O + H+ => DITP(4-) + Ammonium in the cytosol. DATP amine hydrolysis (spontaneous), spontaneous (no gene). MetaNetX MNXR97174.
- DITP(4-) + H2O => DIMP C10H12N4O7P + H+ + Diphosphate in the cytosol. Nucleoside triphosphate pyrophosphorylase (ditp) (EC 3.6.1.-, 3.6.1.66), encoded by NL_bin_36_GM000380 or NL_bin_36_GM001165. Rhea 28342, 28343; KEGG R03531; MetaNetX MNXR102050.
- DIMP C10H12N4O7P + H2O => Deoxyinosine + Phosphate in the cytosol. 5'-nucleotidase (dIMP), no gene assigned. Rhea 29383, 29384; MetaNetX MNXR102031.
- DATP + H2O => DAMP + H+ + Diphosphate in the cytosol. Nucleoside triphosphate pyrophosphorylase (datp) (EC 3.6.1.19, 3.6.1.9), encoded by NL_bin_36_GM001165. Rhea 28334, 28335; MetaNetX MNXR97173.
- ATP + DAMP <=> ADP + DADP in the cytosol. Deoxyadenylate kinase (EC 2.7.4.11, 2.7.4.13, 2.7.4.3), encoded by NL_bin_36_GM000209. Rhea 23100, 23101; KEGG R01547; MetaNetX MNXR96117.
- DAMP + H2O => Deoxyadenosine + Phosphate in the cytosol. 5'-nucleotidase (dAMP) (EC 3.1.3.5, 3.1.3.89), encoded by NL_bin_36_GM000178 or NL_bin_36_GM000379. Rhea 29371, 29372; KEGG R02088; MetaNetX MNXR102036.
- Deoxyadenosine + H2O + H+ => Deoxyinosine + Ammonium in the cytosol. Deoxyadenosine deaminase (EC 3.5.4.4), encoded by NL_bin_36_GM000807. Rhea 28190, 28191; KEGG R02556; MetaNetX MNXR97076.
- GTP + Reduced thioredoxin => DGTP + H2O + Oxidized thioredoxin in the cytosol. Ribonucleoside triphosphate reductase  GTP (EC 1.17.4.2), encoded by NL_bin_36_GM000573. KEGG R02020; MetaNetX MNXR104073.
- DGTP + H2O => DGMP + H+ + Diphosphate in the cytosol. Nucleoside triphosphate pyrophosphorylase (dgtp) (EC 3.6.1.-, 3.6.1.19, 3.6.1.9), encoded by NL_bin_36_GM001165. Rhea 28362, 28363; KEGG R01855; MetaNetX MNXR102049.
- ATP + DGMP <=> ADP + DGDP in the cytosol. Deoxyguanylate kinase (dGMP:ATP) (EC 2.7.4.12, 2.7.4.13, 2.7.4.8), encoded by NL_bin_36_GM000559. Rhea 12697, 12698; KEGG R02090; MetaNetX MNXR97320.
- DGMP + H2O => Deoxyguanosine + Phosphate in the cytosol. 5'-nucleotidase (dGMP) (EC 3.1.3.5, 3.1.3.89), encoded by NL_bin_36_GM000178 or NL_bin_36_GM000379. Rhea 29379, 29380; KEGG R01968; MetaNetX MNXR102038.
- CTP + Reduced thioredoxin => DCTP + H2O + Oxidized thioredoxin in the cytosol. Ribonucleoside triphosphate reductase  CTP (EC 1.17.4.2), encoded by NL_bin_36_GM000573. KEGG R02022; MetaNetX MNXR104076.
- DCTP + H2O + H+ => DUTP + Ammonium in the cytosol. DCTP deaminase (EC 3.5.4.13), encoded by NL_bin_36_GM000760. Rhea 22680, 22681; KEGG R02325; MetaNetX MNXR97201.
- DCTP + H2O => DCMP + H+ + Diphosphate in the cytosol. Nucleoside triphosphate pyrophosphorylase (dctp) (EC 3.6.1.12, 3.6.1.65, 3.6.1.9), encoded by NL_bin_36_GM001165. Rhea 22636, 22637; KEGG R01668; MetaNetX MNXR97203.
- ATP + DCMP <=> ADP + DCDP in the cytosol. Cytidylate kinase (dCMP) (EC 2.7.4.13, 2.7.4.14, 2.7.4.25), encoded by NL_bin_36_GM001041. Rhea 25094, 25095; KEGG R01665; MetaNetX MNXR97053.
- DCMP + H2O => Deoxycytidine + Phosphate in the cytosol. 5'-nucleotidase (dCMP) (EC 3.1.3.5, 3.1.3.89), encoded by NL_bin_36_GM000178 or NL_bin_36_GM000379. Rhea 29363, 29364; KEGG R01664; MetaNetX MNXR102033.
- Deoxycytidine + H2O + H+ => Deoxyuridine + Ammonium in the cytosol. Deoxycytidine deaminase (EC 3.5.4.5), encoded by NL_bin_36_GM000273 or NL_bin_36_GM000760. Rhea 13433, 13434; KEGG R02485; MetaNetX MNXR97207.
- Reduced thioredoxin + UDP => DUDP + H2O + Oxidized thioredoxin in the cytosol. Ribonucleoside-diphosphate reductase (UDP) (EC 1.17.4.1), no gene assigned.

Genes: NL_bin_36_GM000807, NL_bin_36_GM000209, NL_bin_36_GM000770, NL_bin_36_GM001325, NL_bin_36_GM001175, NL_bin_36_GM000273, NL_bin_36_GM000466, NL_bin_36_GM001041, NL_bin_36_GM000760, NL_bin_36_GM000559, NL_bin_36_GM000149, NL_bin_36_GM000426, NL_bin_36_GM000630, NL_bin_36_GM001351, NL_bin_36_GM001352, NL_bin_36_GM000246, NL_bin_36_GM000835, NL_bin_36_GM000836, NL_bin_36_GM000476, NL_bin_36_GM001165, NL_bin_36_GM000394, NL_bin_36_GM000318, NL_bin_36_GM001290, NL_bin_36_GM000183, NL_bin_36_GM000178, NL_bin_36_GM000379, NL_bin_36_GM000298, NL_bin_36_GM000359, NL_bin_36_GM001178, NL_bin_36_GM000380, NL_bin_36_GM001017, NL_bin_36_GM000573, NL_bin_36_GM001031, NL_bin_36_GM000168, NL_bin_36_GM000506, NL_bin_36_GM001018

Subsystem: Nucleotide Salvage Pathway